A KEGG organism pathway
Organism: Anas platyrhynchos (mallard) (Eukaryotes > Animals > Birds > Anseriformes) (part 2 of 3)
Genes are placed on KEGG's reference pathway by orthology. The organism may not use every step.

Further reactions:
- Links Triacylglycerol and 1,2-Diacyl-sn-glycerol. Triacylglycerol + H2O <=> 1,2-Diacyl-sn-glycerol + Fatty acid (R02250, EC 3.1.1.3). Catalysed by bile salt-stimulated lipase: CEL (101799287); pancreatic triacylglycerol lipase: 101802111; pancreatic lipase-related protein 3: 101801336, 106017840; patatin-like phospholipase domain-containing protein 2: PNPLA2 (101796497), 101802708; hepatic triacylglycerol lipase: LIPC (101794388); endothelial lipase: LIPG (101799752).
- 1,2-Diacyl-sn-glycerol <=> Phosphatidate. Phosphatidate + H2O <=> 1,2-Diacyl-sn-glycerol + Orthophosphate (R02239, EC 3.1.3.4). Catalysed by phospholipid phosphatase: PLPP1 (101799557), PLPP2 (101801518), PLPP3 (101802813); phosphatidate phosphatase LPIN: LPIN1 (101795185), LPIN2 (101795883), 101798519, LPIN3 (119713359); diacylglycerol diphosphate phosphatase / phosphatidate phosphatase: PLPP4 (101795006), PLPP5 (101797560).
- Phosphatidylserine <=> Phosphatidylethanolamine. Phosphatidylserine <=> Phosphatidylethanolamine + CO2 (R02055, EC 4.1.1.65). Catalysed by phosphatidylserine decarboxylase: PISD (101795730).
- Phosphatidylethanolamine <=> Phosphatidate. Phosphatidylethanolamine + H2O <=> Ethanolamine + Phosphatidate (R02051, EC 3.1.4.4). Catalysed by phospholipase D1/2: PLD1 (101802558); phospholipase D3/4: PLD4 (101801400).
- Phosphatidate <=> CDP-diacylglycerol. CTP + Phosphatidate <=> Diphosphate + CDP-diacylglycerol (R01799, EC 2.7.7.41). Catalysed by phosphatidate cytidylyltransferase: CDS1 (101798797), CDS2 (119713444).
- Phosphatidylcholine <=> Phosphatidate. Phosphatidylcholine + H2O <=> Phosphatidate + Choline (R01310, EC 3.1.4.4). Catalysed by phospholipase D1/2: PLD1; phospholipase D3/4: PLD4.
- Phosphatidate <=> 1-Acyl-sn-glycerol 3-phosphate. Phosphatidate + CoA <=> 1-Acyl-sn-glycerol 3-phosphate + Acyl-CoA (R02241, EC 2.3.1.51). Catalysed by lysophosphatidate acyltransferase: 101801127, AGPAT2 (101803978), 119714177; lysocardiolipin and lysophospholipid acyltransferase: LCLAT1 (101798812); lysophospholipid acyltransferase 1/2: MBOAT1 (101793081), MBOAT2 (101800297); lysophosphatidic acid acyltransferase / lysophosphatidylinositol acyltransferase: AGPAT4 (101794366), AGPAT3 (101802283); lysophosphatidiate acyltransferase: AGPAT5 (101798227).
- 1,2-Diacyl-sn-glycerol <=> Phosphatidate. ATP + 1,2-Diacyl-sn-glycerol <=> ADP + Phosphatidate (R02240, EC 2.7.1.107). Catalysed by diacylglycerol kinase (ATP): DGKQ (101789935), DGKZ (101795324), DGKD (101795932), DGKE (101796859), DGKB (101797346), DGKI (101801143), DGKH (101804202), 101805157, DGKK (101805207).
- Links Triacylglycerol and 1,2-Diacyl-sn-glycerol. Triacylglycerol + CoA <=> 1,2-Diacyl-sn-glycerol + Acyl-CoA (R02251, EC 2.3.1.20). Catalysed by diacylglycerol O-acyltransferase 2: DGAT2 (101801215), 119717917.
- Phosphatidylcholine <=> (9Z,12Z,15Z)-Octadecatrienoic acid. Phosphatidylcholine + H2O <=> 1-Acyl-sn-glycero-3-phosphocholine + (9Z,12Z,15Z)-Octadecatrienoic acid (R07859, EC 3.1.1.4). Catalysed by secretory phospholipase A2: PLA2G1B (101790047), PLA2G10 (101792736), 101794061, 101794239, PLA2G12A (101795972), 101798383, PLA2G12B (101803142), 106015962, PROCA1 (106017216), 110351853, PLA2G3 (119718603); phospholipase B1, membrane-associated: PLB1 (101798966); cytosolic phospholipase A2: PLA2G4A (101790585), 101792932, 101793679, 101794221, 101794396, 101794571, 101794749, 101794764, PLA2G4F (101794951), PLA2G4B (101803792), 113840031, 119714114; calcium-independent phospholipase A2: PLA2G6 (101797588).
- Phosphatidylethanolamine <=> 1,2-Diacyl-sn-glycerol. Phosphatidylethanolamine + H2O <=> 1,2-Diacyl-sn-glycerol + Ethanolamine phosphate (R02052, EC 3.1.4.62). Catalysed by sphingomyelin synthase / ceramide phosphoethanolamine synthase / phosphatidylethanolamine phospholipase C: SGMS2 (101791169), SGMS1 (101798673); ceramide phosphoethanolamine synthase / phosphatidylethanolamine phospholipase C: SAMD8 (101790721).
- Phosphatidylethanolamine <=> Phosphatidyl-N-methylethanolamine. S-Adenosyl-L-methionine + Phosphatidylethanolamine <=> S-Adenosyl-L-homocysteine + Phosphatidyl-N-methylethanolamine (R02056, EC 2.1.1.17). Catalysed by phosphatidylethanolamine/phosphatidyl-N-methylethanolamine N-methyltransferase: PEMT (101800672).
- Phosphatidyl-N-methylethanolamine <=> Phosphatidyl-N-dimethylethanolamine. S-Adenosyl-L-methionine + Phosphatidyl-N-methylethanolamine <=> S-Adenosyl-L-homocysteine + Phosphatidyl-N-dimethylethanolamine (R03424, EC 2.1.1.71). Catalysed by phosphatidylethanolamine/phosphatidyl-N-methylethanolamine N-methyltransferase: PEMT.
- Phosphatidyl-N-dimethylethanolamine <=> Phosphatidylcholine. S-Adenosyl-L-methionine + Phosphatidyl-N-dimethylethanolamine <=> S-Adenosyl-L-homocysteine + Phosphatidylcholine (R01320, EC 2.1.1.71). Catalysed by phosphatidylethanolamine/phosphatidyl-N-methylethanolamine N-methyltransferase: PEMT.
- Phosphatidylethanolamine <=> 1,2-Diacyl-sn-glycerol. CDP-ethanolamine + 1,2-Diacyl-sn-glycerol <=> CMP + Phosphatidylethanolamine (R02057, EC 2.7.8.1). Catalysed by ethanolaminephosphotransferase: SELENOI (101798224), 101803407; choline/ethanolamine phosphotransferase: CEPT1 (101801996).
- Phosphatidylserine <=> Phosphatidylethanolamine. Phosphatidylethanolamine + L-Serine <=> Phosphatidylserine + Ethanolamine (R07376, EC 2.7.8.29). Catalysed by phosphatidylserine synthase 2: PTDSS2 (101801482).
- ADP <=> ATP. ATP + NDP <=> ADP + Nucleoside triphosphate (R00331, EC 2.7.4.6). Catalysed by nucleoside-diphosphate kinase: NME7 (101789921), NME6 (101796024), NME3 (101800665), 101803622, 101803962, NME4 (113845282); adenylate/nucleoside-diphosphate kinase: AK9 (101789901).
- L-Ornithine <=> L-Glutamate 5-semialdehyde. L-Ornithine + 2-Oxoglutarate <=> L-Glutamate 5-semialdehyde + L-Glutamate (R00667, EC 2.6.1.13). Catalysed by ornithine--oxo-acid transaminase: OAT (101794024).
- L-Glutamate 5-semialdehyde <=> L-Glutamyl 5-phosphate. L-Glutamate 5-semialdehyde + Orthophosphate + NADP+ <=> L-Glutamyl 5-phosphate + NADPH + H+ (R03313, EC 1.2.1.41). Catalysed by delta-1-pyrroline-5-carboxylate synthetase: ALDH18A1.
- L-Ornithine <=> Putrescine. L-Ornithine <=> Putrescine + CO2 (R00670, EC 4.1.1.17). Catalysed by ornithine decarboxylase: ODC1 (101790132).
- N-Methylputrescine <=> 1-Methylpyrrolinium. N-Methylputrescine + Oxygen + H+ <=> 1-Methylpyrrolinium + Hydrogen peroxide + Ammonia (R04027, EC 1.4.3.21). Catalysed by primary-amine oxidase: 101792066, 101792268.
- S-Adenosylmethioninamine + Putrescine <=> Spermidine. S-Adenosylmethioninamine + Putrescine <=> 5'-Methylthioadenosine + Spermidine (R01920, EC 2.5.1.16). Catalysed by spermidine synthase: SRM (101793103).
- sn-Glycerol 3-phosphate <=> Glycerone phosphate. sn-Glycerol 3-phosphate + NAD+ <=> Glycerone phosphate + NADH + H+ (R00842, EC 1.1.1.8). Catalysed by glycerol-3-phosphate dehydrogenase (NAD+): GPD1 (101789855), GPD1L (101797647), 101798440.
- sn-Glycerol 3-phosphate <=> Glycerone phosphate. sn-Glycerol 3-phosphate + FAD <=> Glycerone phosphate + FADH2 (R00848, EC 1.1.5.3). Catalysed by glycerol-3-phosphate dehydrogenase: GPD2 (101799735).
- sn-Glycerol 3-phosphate <=> 1-Acyl-sn-glycerol 3-phosphate. sn-Glycerol 3-phosphate + Acyl-CoA <=> 1-Acyl-sn-glycerol 3-phosphate + CoA (R00851, EC 2.3.1.15). Catalysed by glycerol-3-phosphate O-acyltransferase 1/2: GPAT2 (101800566), GPAM (101803103); glycerol-3-phosphate O-acyltransferase 3/4: GPAT4 (101789431), 101797414, 101798609.
- D-Ribulose 5-phosphate <=> D-Xylulose 5-phosphate (R01529, EC 5.1.3.1). Catalysed by ribulose-phosphate 3-epimerase: RPE (101801525).
- 4-Hydroxy-3-polyprenylbenzoate <=> 3,4-Dihydroxy-5-polyprenylbenzoate. 4-Hydroxy-3-polyprenylbenzoate + 2 Reduced [2Fe-2S] ferredoxin + Oxygen + 2 H+ <=> 3,4-Dihydroxy-5-polyprenylbenzoate + 2 Oxidized [2Fe-2S] ferredoxin + H2O (R08770, EC 1.14.15.45). Catalysed by 4-hydroxy-3-polyprenylbenzoate 5-hydroxylase / 2-methoxy-6-polyprenylphenol 4-hydroxylase: COQ6 (101794494).
- 3,4-Dihydroxy-5-polyprenylbenzoate <=> 3-Methoxy-4-hydroxy-5-polyprenylbenzoate. 3,4-Dihydroxy-5-polyprenylbenzoate + S-Adenosyl-L-methionine <=> 3-Methoxy-4-hydroxy-5-polyprenylbenzoate + S-Adenosyl-L-homocysteine (R08771, EC 2.1.1.114). Catalysed by polyprenyldihydroxybenzoate methyltransferase / 3-demethylubiquinol 3-O-methyltransferase: COQ3 (101802629).
- 3-Methoxy-4-hydroxy-5-polyprenylbenzoate <=> 2-Polyprenyl-6-methoxyphenol. 3-Methoxy-4-hydroxy-5-polyprenylbenzoate <=> 2-Polyprenyl-6-methoxyphenol + CO2 (R08772, EC 4.1.1.130). Catalysed by 4-hydroxy-3-methoxy-5-polyprenylbenzoate decarboxylase: COQ4 (101791524).
- 2-Polyprenyl-6-methoxyphenol <=> 2-Polyprenyl-6-methoxy-1,4-benzoquinone. 2-Polyprenyl-6-methoxyphenol + Oxygen <=> 2-Polyprenyl-6-methoxy-1,4-benzoquinone + H2O (R08773, EC 1.14.13.-). Catalysed by 4-hydroxy-3-polyprenylbenzoate 5-hydroxylase / 2-methoxy-6-polyprenylphenol 4-hydroxylase: COQ6.
- 2-Polyprenyl-6-methoxy-1,4-benzoquinone <=> 2-Polyprenyl-3-methyl-6-methoxy-1,4-benzoquinone. 2-Polyprenyl-6-methoxy-1,4-benzoquinone + S-Adenosyl-L-methionine <=> 2-Polyprenyl-3-methyl-6-methoxy-1,4-benzoquinone + S-Adenosyl-L-homocysteine (R08774). Catalysed by 2-methoxy-6-polyprenyl-1,4-benzoquinol methylase: COQ5.
- 2-Polyprenyl-3-methyl-6-methoxy-1,4-benzoquinone <=> 2-Polyprenyl-3-methyl-5-hydroxy-6-methoxy-1,4-benzoquinone. 2-Polyprenyl-3-methyl-6-methoxy-1,4-benzoquinone + Reduced acceptor + Oxygen <=> 2-Polyprenyl-3-methyl-5-hydroxy-6-methoxy-1,4-benzoquinone + Acceptor + H2O (R08775, EC 1.14.13.-). Catalysed by 3-demethoxyubiquinol 3-hydroxylase: COQ7.
- 2-Polyprenyl-3-methyl-5-hydroxy-6-methoxy-1,4-benzoquinone <=> Ubiquinone. 2-Polyprenyl-3-methyl-5-hydroxy-6-methoxy-1,4-benzoquinone + S-Adenosyl-L-methionine <=> Ubiquinone + S-Adenosyl-L-homocysteine (R08781, EC 2.1.1.64). Catalysed by polyprenyldihydroxybenzoate methyltransferase / 3-demethylubiquinol 3-O-methyltransferase: COQ3.
- 2-Polyprenyl-3-methyl-6-methoxy-1,4-benzoquinone <=> 2-Polyprenyl-3-methyl-5-hydroxy-6-methoxy-1,4-benzoquinone. 2-Polyprenyl-3-methyl-6-methoxy-1,4-benzoquinone + NADH + Oxygen <=> 2-Polyprenyl-3-methyl-5-hydroxy-6-methoxy-1,4-benzoquinone + NAD+ + H2O (R13408, EC 1.14.13.253). Catalysed by 3-demethoxyubiquinone 3-hydroxylase (NADH): COQ7.
- D-Fructose 6-phosphate <=> D-Fructose 1,6-bisphosphate. ATP + D-Fructose 6-phosphate <=> ADP + D-Fructose 1,6-bisphosphate (R00756, EC 2.7.1.11). Catalysed by 6-phosphofructokinase 1: PFKL (101800081), PFKP (101804181).
- D-Fructose 1,6-bisphosphate <=> Glycerone phosphate + D-Glyceraldehyde 3-phosphate (R01068, EC 4.1.2.13). Catalysed by fructose-bisphosphate aldolase, class I: ALDOB (101796090), ALDOC (101796782).
- D-Glyceraldehyde 3-phosphate <=> Glycerone phosphate (R01015, EC 5.3.1.1). Catalysed by triosephosphate isomerase (TIM): TPI1 (101790798).
- D-Glyceraldehyde 3-phosphate <=> 3-Phospho-D-glyceroyl phosphate. D-Glyceraldehyde 3-phosphate + Orthophosphate + NAD+ <=> 3-Phospho-D-glyceroyl phosphate + NADH + H+ (R01061, EC 1.2.1.12). Catalysed by glyceraldehyde 3-phosphate dehydrogenase (phosphorylating): GAPDH (101803965); glyceraldehyde-3-phosphate dehydrogenase (phosphorylating), spermatogenic: 119714263.
- D-Glyceraldehyde 3-phosphate + D-Fructose 6-phosphate <=> D-Erythrose 4-phosphate + D-Xylulose 5-phosphate. D-Fructose 6-phosphate + D-Glyceraldehyde 3-phosphate <=> D-Erythrose 4-phosphate + D-Xylulose 5-phosphate (R01067, EC 2.2.1.1). Catalysed by transketolase: TKT (101803500).
- D-Glyceraldehyde 3-phosphate + Sedoheptulose 7-phosphate <=> D-Xylulose 5-phosphate + D-Ribose 5-phosphate. Sedoheptulose 7-phosphate + D-Glyceraldehyde 3-phosphate <=> D-Ribose 5-phosphate + D-Xylulose 5-phosphate (R01641, EC 2.2.1.1). Catalysed by transketolase: TKT.
- D-Ribose 5-phosphate <=> 5-Phospho-alpha-D-ribose 1-diphosphate. ATP + D-Ribose 5-phosphate <=> AMP + 5-Phospho-alpha-D-ribose 1-diphosphate (R01049, EC 2.7.6.1). Catalysed by ribose-phosphate pyrophosphokinase: PRPS2 (101797809), PRPS1 (101798161).
- D-Ribose 5-phosphate <=> D-Ribulose 5-phosphate (R01056, EC 5.3.1.6). Catalysed by ribose 5-phosphate isomerase A: RPIA (101801273).
- D-Glyceraldehyde 3-phosphate + Sedoheptulose 7-phosphate <=> D-Erythrose 4-phosphate + D-Fructose 6-phosphate. Sedoheptulose 7-phosphate + D-Glyceraldehyde 3-phosphate <=> D-Erythrose 4-phosphate + D-Fructose 6-phosphate (R08575, EC 2.2.1.2). Catalysed by transaldolase: TALDO1 (101796720).
- D-Fructose 6-phosphate <=> D-Fructose 1,6-bisphosphate. D-Fructose 1,6-bisphosphate + H2O <=> D-Fructose 6-phosphate + Orthophosphate (R00762, EC 3.1.3.11). Catalysed by fructose-1,6-bisphosphatase I: 101802994, 101804261.
- L-2-Aminoadipate <=> 2-Oxoadipate. L-2-Aminoadipate + 2-Oxoglutarate <=> 2-Oxoadipate + L-Glutamate (R01939, EC 2.6.1.39). Catalysed by kynurenine/2-aminoadipate aminotransferase: AADAT (101797673).
- 2-Oxoadipate <=> Glutaryl-CoA. 2-Oxoadipate + CoA + NAD+ <=> Glutaryl-CoA + CO2 + NADH + H+ (R01933, EC 1.2.1.-). Catalysed by dihydrolipoyl dehydrogenase: DLD; 2-oxoglutarate dehydrogenase E2 component (dihydrolipoamide succinyltransferase): DLST; 2-oxoadipate dehydrogenase E1 component: DHTKD1 (101799410).
- L-2-Aminoadipate 6-semialdehyde <=> N6-(L-1,3-Dicarboxypropyl)-L-lysine. N6-(L-1,3-Dicarboxypropyl)-L-lysine + NAD+ + H2O <=> L-Glutamate + L-2-Aminoadipate 6-semialdehyde + NADH + H+ (R02313, EC 1.5.1.9). Catalysed by alpha-aminoadipic semialdehyde synthase: AASS (101793380).
- N6-(L-1,3-Dicarboxypropyl)-L-lysine <=> L-Lysine. N6-(L-1,3-Dicarboxypropyl)-L-lysine + NADP+ + H2O <=> L-Lysine + 2-Oxoglutarate + NADPH + H+ (R00716, EC 1.5.1.8). Catalysed by alpha-aminoadipic semialdehyde synthase: AASS.
- L-2-Aminoadipate <=> L-2-Aminoadipate 6-semialdehyde. L-2-Aminoadipate 6-semialdehyde + NAD+ + H2O <=> L-2-Aminoadipate + NADH + H+ (R03102, EC 1.2.1.31). Catalysed by aldehyde dehydrogenase family 7 member A1: ALDH7A1.
- L-2-Aminoadipate <=> L-2-Aminoadipate 6-semialdehyde. L-2-Aminoadipate 6-semialdehyde + NADP+ + H2O <=> L-2-Aminoadipate + NADPH + H+ (R03103, EC 1.2.1.31). Catalysed by aldehyde dehydrogenase family 7 member A1: ALDH7A1.
- Cephalosporin C <=> (7R)-7-(5-Carboxy-5-oxopentanoyl)aminocephalosporinate. Cephalosporin C + H2O + Oxygen <=> (7R)-7-(5-Carboxy-5-oxopentanoyl)aminocephalosporinate + Ammonia + Hydrogen peroxide (R07400, EC 1.4.3.3). Catalysed by D-amino-acid oxidase: DAO (119718513).
- S-Adenosyl-L-methionine <=> S-Adenosylmethioninamine. S-Adenosyl-L-methionine + H+ <=> S-Adenosylmethioninamine + CO2 (R00178, EC 4.1.1.50). Catalysed by S-adenosylmethionine decarboxylase: AMD1 (101803892).
- L-Arginine <=> Urea + L-Ornithine. L-Arginine + H2O <=> L-Ornithine + Urea (R00551, EC 3.5.3.1). Catalysed by arginase: ARG2 (101796754).
- L-Arginine <=> L-Citrulline. 2 L-Arginine + 4 Oxygen + 3 NADPH + 3 H+ <=> 2 Nitric oxide + 2 L-Citrulline + 3 NADP+ + 4 H2O (R00557, EC 1.14.13.39). Catalysed by nitric-oxide synthase, brain: NOS1 (101798766); nitric-oxide synthase, inducible: NOS2 (101804455).
- L-Arginine <=> Agmatine. L-Arginine <=> Agmatine + CO2 (R00566, EC 4.1.1.19). Catalysed by arginine decarboxylase: AZIN2 (101804545).
- Propanoyl-CoA <=> (S)-Methylmalonyl-CoA. ATP + Propanoyl-CoA + HCO3- <=> ADP + Orthophosphate + (S)-Methylmalonyl-CoA (R01859, EC 6.4.1.3). Catalysed by propionyl-CoA carboxylase alpha subunit: PCCA (101800227); propionyl-CoA carboxylase beta subunit: PCCB (101789660).
- Isocitrate <=> 2-Oxoglutarate. Isocitrate + NAD+ <=> 2-Oxoglutarate + CO2 + NADH + H+ (R00709, EC 1.1.1.41). Catalysed by isocitrate dehydrogenase (NAD+): IDH3A (101795551), IDH3B (110353412).
- Isocitrate <=> Oxalosuccinate. Isocitrate + NADP+ <=> Oxalosuccinate + NADPH + H+ (R01899, EC 1.1.1.42). Catalysed by isocitrate dehydrogenase: IDH1 (101801445), IDH2 (113844902).
- Oxalosuccinate <=> 2-Oxoglutarate. Oxalosuccinate <=> 2-Oxoglutarate + CO2 (R00268, EC 1.1.1.42). Catalysed by isocitrate dehydrogenase: IDH1, IDH2.
- (S)-Malate <=> Fumarate. (S)-Malate <=> Fumarate + H2O (R01082, EC 4.2.1.2). Catalysed by fumarate hydratase, class II: FH (101789492).
- D-Glucose 1-phosphate <=> alpha-D-Glucose 6-phosphate (R00959, EC 5.4.2.2). Catalysed by phosphoglucomutase: PGM1 (101790428); phosphoglucomutase / phosphopentomutase: PGM2 (101791560).
- alpha-D-Glucose 6-phosphate <=> beta-D-Glucose 6-phosphate (R02739, EC 5.3.1.9). Catalysed by glucose-6-phosphate isomerase: GPI (101797601).
- beta-D-Glucose 6-phosphate <=> D-Glucono-1,5-lactone 6-phosphate. beta-D-Glucose 6-phosphate + NADP+ <=> D-Glucono-1,5-lactone 6-phosphate + NADPH + H+ (R02736, EC 1.1.1.363, 1.1.1.49). Catalysed by hexose-6-phosphate dehydrogenase: H6PD (101804195).
- D-Glucono-1,5-lactone 6-phosphate <=> 6-Phospho-D-gluconate. D-Glucono-1,5-lactone 6-phosphate + H2O <=> 6-Phospho-D-gluconate (R02035, EC 3.1.1.31). Catalysed by 6-phosphogluconolactonase: PGLS (101803764); hexose-6-phosphate dehydrogenase: H6PD.
- 6-Phospho-D-gluconate <=> D-Ribulose 5-phosphate. 6-Phospho-D-gluconate + NADP+ <=> D-Ribulose 5-phosphate + CO2 + NADPH + H+ (R01528, EC 1.1.1.44). Catalysed by 6-phosphogluconate dehydrogenase: PGD (101801278).
- 6-Phospho-D-gluconate <=> D-Ribulose 5-phosphate. 6-Phospho-D-gluconate + NAD+ <=> D-Ribulose 5-phosphate + CO2 + NADH + H+ (R10221, EC 1.1.1.343). Catalysed by 6-phosphogluconate dehydrogenase: PGD.
- alpha-D-Glucose 6-phosphate <=> beta-D-Fructose 6-phosphate (R02740, EC 5.3.1.9). Catalysed by glucose-6-phosphate isomerase: GPI.
- alpha-D-Glucose 6-phosphate <=> D-Fructose 6-phosphate (R13199, EC 5.3.1.9). Catalysed by glucose-6-phosphate isomerase: GPI.
- D-Glucose 1-phosphate <=> D-Glucose 6-phosphate (R08639, EC 5.4.2.2). Catalysed by phosphoglucomutase: PGM1.
- D-Glucose 6-phosphate <=> D-Glucose. ATP + D-Glucose <=> ADP + D-Glucose 6-phosphate (R00299, EC 2.7.1.1, 2.7.1.2). Catalysed by hexokinase: 101794107, 101794283, HK3 (101805035), HK2 (119713467); glucokinase: GCK (119715227).
- D-Glucono-1,5-lactone <=> D-Gluconic acid. D-Glucono-1,5-lactone + H2O <=> D-Gluconic acid (R01519, EC 3.1.1.17). Catalysed by gluconolactonase: 101796243, 101796441.
- D-Gluconic acid <=> 6-Phospho-D-gluconate. ATP + D-Gluconic acid <=> ADP + 6-Phospho-D-gluconate (R01737, EC 2.7.1.12). Catalysed by gluconokinase: IDNK (101803745).
- D-Glucose 6-phosphate <=> D-Glucose. D-Glucose 6-phosphate + H2O <=> D-Glucose + Orthophosphate (R00303, EC 3.1.3.9). Catalysed by glucose-6-phosphatase: G6PC1 (101791867), G6PC2 (101796993).
- D-Glucose 6-phosphate <=> D-Fructose 6-phosphate (R00771, EC 5.3.1.9). Catalysed by glucose-6-phosphate isomerase: GPI.
- D-Glucose 6-phosphate <=> 1D-myo-Inositol 3-phosphate (R07324, EC 5.5.1.4). Catalysed by myo-inositol-1-phosphate synthase: ISYNA1 (113845660).
- 1D-myo-Inositol 3-phosphate <=> myo-Inositol. 1D-myo-Inositol 3-phosphate + H2O <=> myo-Inositol + Orthophosphate (R01187, EC 3.1.3.25). Catalysed by myo-inositol-1(or 4)-monophosphatase: IMPA1 (101792435), IMPA2 (101805442).
- Starch <=> D-Glucose 1-phosphate. Starch + Orthophosphate <=> Amylose + D-Glucose 1-phosphate (R02111, EC 2.4.1.1). Catalysed by glycogen phosphorylase: PYGL (101800491), PYGB (101804390); glycogen debranching enzyme: AGL (101794374).
- Starch <=> Maltose + Dextrin. Starch <=> Dextrin + Maltose (R02112, EC 3.2.1.1). Catalysed by alpha-amylase: 101794647, 101798644, 113844272.
- Maltodextrin <=> Maltose. Maltodextrin + H2O <=> Maltose (R11262, EC 3.2.1.1). Catalysed by alpha-amylase: 101794647, 101798644, 113844272.
- Succinate <=> Succinyl-CoA. GTP + Succinate + CoA <=> GDP + Orthophosphate + Succinyl-CoA (R00432, EC 6.2.1.4). Catalysed by succinyl-CoA synthetase alpha subunit: SUCLG1 (101799937); succinyl-CoA synthetase beta subunit: SUCLA2 (101793956), SUCLG2 (101800289).
- Succinate <=> Succinyl-CoA. ITP + Succinate + CoA <=> IDP + Orthophosphate + Succinyl-CoA (R00727, EC 6.2.1.4). Catalysed by succinyl-CoA synthetase alpha subunit: SUCLG1; succinyl-CoA synthetase beta subunit: SUCLA2, SUCLG2.
- Succinate <=> Fumarate. Quinone + Succinate <=> Hydroquinone + Fumarate (R02164, EC 1.3.5.1). Catalysed by succinate dehydrogenase (ubiquinone) flavoprotein subunit: SDHA (101792265); succinate dehydrogenase (ubiquinone) iron-sulfur subunit: SDHB (101793933); succinate dehydrogenase (ubiquinone) membrane anchor subunit: SDHD (101804599).
- L-Threonine <=> Glycine. L-Threonine <=> Glycine + Acetaldehyde (R00751, EC 4.1.2.48). Catalysed by threonine aldolase: 113845562.
- L-Threonine <=> 2-Oxobutanoate. L-Threonine <=> 2-Oxobutanoate + Ammonia (R00996, EC 4.3.1.19). Catalysed by threonine dehydratase: 101802992; L-serine/L-threonine ammonia-lyase: SDSL.
- Fe-coproporphyrin III <=> Coproporphyrin III. Fe-coproporphyrin III + 2 H+ <=> Coproporphyrin III + Fe2+ (R11329, EC 4.99.1.9). Catalysed by protoporphyrin/coproporphyrin ferrochelatase: FECH.
- Aminofructose 6-phosphate <=> Iminoerythrose 4-phosphate. Aminofructose 6-phosphate + D-Ribose 5-phosphate <=> Iminoerythrose 4-phosphate + Sedoheptulose 7-phosphate (R06590, EC 2.2.1.1). Catalysed by transketolase: TKT.
- Cadaverine <=> 5-Aminopentanal. Cadaverine + H2O + Oxygen <=> 5-Aminopentanal + Ammonia + Hydrogen peroxide (R06740, EC 1.4.3.21). Catalysed by primary-amine oxidase: 101792066, 101792268.
- AMP <=> ADP. ADP + H2O <=> AMP + Orthophosphate (R00122, EC 3.6.1.5). Catalysed by apyrase: 101795263, ENTPD8, 101796222, ENTPD1, ENTPD3.
- AMP <=> ADP. ATP + AMP <=> 2 ADP (R00127, EC 2.7.4.3). Catalysed by adenylate kinase: AK5 (101792164), AK7 (101792905), AK8 (101797952), AK4 (101799085), AK2 (101804366), AK1 (119713106); adenylate kinase: AK6 (101792026); adenylate/nucleoside-diphosphate kinase: AK9.
- AMP <=> IMP. AMP + H2O <=> IMP + Ammonia (R00181, EC 3.5.4.6). Catalysed by AMP deaminase: AMPD1 (101794720), AMPD3 (101803104), AMPD2 (101804503).
- IMP <=> 1-(5'-Phosphoribosyl)-5-formamido-4-imidazolecarboxamide. IMP + H2O <=> 1-(5'-Phosphoribosyl)-5-formamido-4-imidazolecarboxamide (R01127, EC 3.5.4.10). Catalysed by phosphoribosylaminoimidazolecarboxamide formyltransferase / IMP cyclohydrolase: ATIC (101800373).
- IMP <=> Xanthosine 5'-phosphate. IMP + NAD+ + H2O <=> Xanthosine 5'-phosphate + NADH + H+ (R01130, EC 1.1.1.205). Catalysed by IMP dehydrogenase: IMPDH2 (101805031).
- Xanthosine 5'-phosphate <=> Xanthine. Xanthosine 5'-phosphate + Diphosphate <=> Xanthine + 5-Phospho-alpha-D-ribose 1-diphosphate (R02142, EC 2.4.2.8). Catalysed by hypoxanthine phosphoribosyltransferase: HPRT1 (101795603), 101800309.
- Xanthosine 5'-phosphate <=> Xanthosine. Xanthosine 5'-phosphate + H2O <=> Xanthosine + Orthophosphate (R02719, EC 3.1.3.5). Catalysed by 5'-nucleotidase: 101792766, NT5C2 (101794836), NT5M (101801756), NT5C1B (101802417), NT5C1A (101803216), 119713489; 5'-nucleotidase: NT5E (101794662).
- Xanthosine <=> Xanthine. Xanthosine + Orthophosphate <=> Xanthine + alpha-D-Ribose 1-phosphate (R02297, EC 2.4.2.1). Catalysed by purine-nucleoside phosphorylase: PNP (101789787).
- AMP <=> ADP. Nucleoside triphosphate + AMP <=> NDP + ADP (R00333, EC 2.7.4.10). Catalysed by nucleoside-triphosphate--adenylate kinase: AK3 (101797995).
- L-Asparagine <=> L-Aspartate. L-Asparagine + H2O <=> L-Aspartate + Ammonia (R00485, EC 3.5.1.1). Catalysed by L-asparaginase / beta-aspartyl-peptidase: ASRGL1 (101795506).
- Sulfate <=> Adenylyl sulfate. ATP + Sulfate <=> Diphosphate + Adenylyl sulfate (R00529, EC 2.7.7.4). Catalysed by 3'-phosphoadenosine 5'-phosphosulfate synthase: PAPSS1 (101790730), PAPSS2 (101802239).
- L-Asparagine <=> L-Aspartate. ATP + L-Aspartate + L-Glutamine + H2O <=> AMP + Diphosphate + L-Asparagine + L-Glutamate (R00578, EC 6.3.5.4). Catalysed by asparagine synthase (glutamine-hydrolysing): ASNS (101797455).
- N-Acetylornithine <=> L-Ornithine. N-Acetylornithine + H2O <=> Acetate + L-Ornithine (R00669, EC 3.5.1.14). Catalysed by aminoacylase: ACY1 (101803141).
- (S)-Lactate <=> Pyruvate. (S)-Lactate + NAD+ <=> Pyruvate + NADH + H+ (R00703, EC 1.1.1.27). Catalysed by L-lactate dehydrogenase: 101799210, LDHB (101801152).
- Ethanol <=> Acetaldehyde. Ethanol + NADP+ <=> Acetaldehyde + NADPH + H+ (R00746, EC 1.1.1.2). Catalysed by alcohol dehydrogenase (NADP+): AKR1A1 (101804381).
- Ethanol <=> Acetaldehyde. Ethanol + NAD+ <=> Acetaldehyde + NADH + H+ (R00754, EC 1.1.1.1). Catalysed by S-(hydroxymethyl)glutathione dehydrogenase / alcohol dehydrogenase: 101793960; alcohol dehydrogenase 1/7: ADH1C (101804666), 119716840, 119716888.
- 5-Phosphoribosylamine <=> 5-Phospho-alpha-D-ribose 1-diphosphate. 5-Phosphoribosylamine + Diphosphate + L-Glutamate <=> L-Glutamine + 5-Phospho-alpha-D-ribose 1-diphosphate + H2O (R01072, EC 2.4.2.14). Catalysed by amidophosphoribosyltransferase: PPAT (101797042).
- L-Leucine <=> 4-Methyl-2-oxopentanoate. L-Leucine + 2-Oxoglutarate <=> 4-Methyl-2-oxopentanoate + L-Glutamate (R01090, EC 2.6.1.42). Catalysed by branched-chain amino acid aminotransferase: BCAT1.
- Butanoyl-CoA <=> Crotonoyl-CoA. Butanoyl-CoA + FAD <=> FADH2 + Crotonoyl-CoA (R01175, EC 1.3.3.6, 1.3.8.1, 1.3.8.7). Catalysed by acyl-CoA oxidase: ACOX1, ACOX3; butyryl-CoA dehydrogenase: ACADS (101801937); acyl-CoA dehydrogenase: ACADM (119714639); short-chain 2-methylacyl-CoA dehydrogenase: ACADSB (101793844).
- alpha-D-Glucose <=> beta-D-Glucose (R01602, EC 5.1.3.3). Catalysed by aldose 1-epimerase: GALM (101798442).
- beta-D-Glucose <=> beta-D-Glucose 6-phosphate. ATP + beta-D-Glucose <=> ADP + beta-D-Glucose 6-phosphate (R01600, EC 2.7.1.1, 2.7.1.2). Catalysed by hexokinase: 101794107, 101794283, HK3, HK2; glucokinase: GCK.
- beta-D-Glucose <=> beta-D-Glucose 6-phosphate. beta-D-Glucose + ADP <=> beta-D-Glucose 6-phosphate + AMP (R09086, EC 2.7.1.147). Catalysed by ADP-dependent glucokinase: ADPGK (101797470).
- alpha-D-Glucose <=> alpha-D-Glucose 6-phosphate. ATP + alpha-D-Glucose <=> ADP + alpha-D-Glucose 6-phosphate (R01786, EC 2.7.1.1, 2.7.1.2). Catalysed by hexokinase: 101794107, 101794283, HK3, HK2; glucokinase: GCK.
- (S)-3-Hydroxybutanoyl-CoA <=> Acetoacetyl-CoA. (S)-3-Hydroxybutanoyl-CoA + NAD+ <=> Acetoacetyl-CoA + NADH + H+ (R01975, EC 1.1.1.35). Catalysed by 3-hydroxyacyl-CoA dehydrogenase: HADH (101795779); enoyl-CoA hydratase / 3-hydroxyacyl-CoA dehydrogenase / 3,2-trans-enoyl-CoA isomerase: EHHADH (101795970).
- 2-Hexaprenyl-3-methyl-5-hydroxy-6-methoxy-1,4-benzoquinone <=> Ubiquinone-6. 2-Hexaprenyl-3-methyl-5-hydroxy-6-methoxy-1,4-benzoquinone + S-Adenosyl-L-methionine <=> Ubiquinone-6 + S-Adenosyl-L-homocysteine (R02175, EC 2.1.1.64). Catalysed by polyprenyldihydroxybenzoate methyltransferase / 3-demethylubiquinol 3-O-methyltransferase: COQ3.
- Bilirubin <=> Bilirubin beta-diglucuronide. 2 UDP-glucuronate + Bilirubin <=> 2 UDP + Bilirubin beta-diglucuronide (R02389, EC 2.4.1.17). Catalysed by glucuronosyltransferase: 101796668, 101802378, 110353250.
- Bilirubin beta-diglucuronide <=> D-Urobilinogen. Bilirubin beta-diglucuronide + 2 H2O + 3 Reduced acceptor <=> D-Urobilinogen + 2 D-Glucuronate + 3 Acceptor (R04979, EC 3.2.1.31). Catalysed by beta-glucuronidase: GUSB (101793510).
- Bilirubin <=> Biliverdin. Bilirubin + NAD+ <=> Biliverdin + NADH + H+ (R02391, EC 1.3.1.24). Catalysed by biliverdin reductase: BLVRA (101793149); biliverdin reductase / flavin reductase: BLVRB (113841036).
- Bilirubin <=> Biliverdin. Bilirubin + NADP+ <=> Biliverdin + NADPH + H+ (R02393, EC 1.3.1.24). Catalysed by biliverdin reductase: BLVRA; biliverdin reductase / flavin reductase: BLVRB.
- Prunasin <=> Mandelonitrile. Prunasin + H2O <=> Mandelonitrile + D-Glucose (R02558, EC 3.2.1.21). Catalysed by beta-glucosidase: 101792137.
- Long-chain acyl-CoA <=> Long-chain fatty acid. Long-chain acyl-CoA + H2O <=> Long-chain fatty acid + CoA (R09450, EC 3.1.2.2). Catalysed by acyl-coenzyme A thioesterase 1/2/4: 101792790, 101796694, 101796891, 110353087; acyl-coenzyme A thioesterase 7: ACOT7 (101789631).
- Long-chain acyl-CoA <=> Long-chain alcohol. Long-chain acyl-CoA + 2 NADPH + 2 H+ <=> Long-chain alcohol + 2 NADP+ + CoA (R10104, EC 1.2.1.84). Catalysed by alcohol-forming fatty acyl-CoA reductase: FAR1 (101798823), FAR2 (101799736).
- Prunasin <=> Amygdalin. Prunasin + D-Glucose <=> Amygdalin + H2O (R02985, EC 3.2.1.21). Catalysed by beta-glucosidase: 101792137.
- (S)-3-Hydroxybutanoyl-CoA <=> Crotonoyl-CoA. (S)-3-Hydroxybutanoyl-CoA <=> Crotonoyl-CoA + H2O (R03026, EC 4.2.1.17). Catalysed by enoyl-CoA hydratase: ECHS1 (101801447); enoyl-CoA hydratase / 3-hydroxyacyl-CoA dehydrogenase / 3,2-trans-enoyl-CoA isomerase: EHHADH; enoyl-CoA hydratase / long-chain 3-hydroxyacyl-CoA dehydrogenase: HADHA (101799809).
- (S)-2-Methylbutanoyl-CoA <=> 2-Methylbut-2-enoyl-CoA. (S)-2-Methylbutanoyl-CoA + Acceptor <=> 2-Methylbut-2-enoyl-CoA + Reduced acceptor (R03172, EC 1.3.8.1, 1.3.8.5, 1.3.8.7). Catalysed by butyryl-CoA dehydrogenase: ACADS; acyl-CoA dehydrogenase: ACADM; short-chain 2-methylacyl-CoA dehydrogenase: ACADSB.
- Links (S)-2-Methylbutanoyl-CoA and CoA. (S)-2-Methylbutanoyl-CoA + Enzyme N6-(dihydrolipoyl)lysine <=> CoA + [Dihydrolipoyllysine-residue (2-methylpropanoyl)transferase] S-(2-methylbutanoyl)dihydrolipoyllysine (R03174, EC 2.3.1.168). Catalysed by 2-oxoisovalerate dehydrogenase E2 component (dihydrolipoyl transacylase): DBT (101794940).
- Calcidiol <=> Vitamin D3. Calcidiol + [Oxidized NADPH---hemoprotein reductase] + H2O <=> Vitamin D3 + [Reduced NADPH---hemoprotein reductase] + Oxygen (R03611, EC 1.14.14.24). Catalysed by vitamin D 25-hydroxylase: CYP2R1 (101801210).
- 5-Phosphoribosylamine <=> 5'-Phosphoribosylglycinamide. ATP + 5-Phosphoribosylamine + Glycine <=> ADP + Orthophosphate + 5'-Phosphoribosylglycinamide (R04144, EC 6.3.4.13). Catalysed by phosphoribosylamine--glycine ligase / phosphoribosylglycinamide formyltransferase / phosphoribosylformylglycinamidine cyclo-ligase: 101790581, GART (101803101).
- 5'-Phosphoribosylglycinamide <=> 5'-Phosphoribosyl-N-formylglycinamide. 10-Formyltetrahydrofolate + 5'-Phosphoribosylglycinamide <=> Tetrahydrofolate + 5'-Phosphoribosyl-N-formylglycinamide (R04325, EC 2.1.2.2). Catalysed by phosphoribosylamine--glycine ligase / phosphoribosylglycinamide formyltransferase / phosphoribosylformylglycinamidine cyclo-ligase: 101790581, GART.
- 2-(Formamido)-N1-(5'-phosphoribosyl)acetamidine <=> Aminoimidazole ribotide. ATP + 2-(Formamido)-N1-(5'-phosphoribosyl)acetamidine <=> ADP + Orthophosphate + Aminoimidazole ribotide (R04208, EC 6.3.3.1). Catalysed by phosphoribosylamine--glycine ligase / phosphoribosylglycinamide formyltransferase / phosphoribosylformylglycinamidine cyclo-ligase: 101790581, GART.
- 1-(5-Phospho-D-ribosyl)-5-amino-4-imidazolecarboxylate <=> Aminoimidazole ribotide. 1-(5-Phospho-D-ribosyl)-5-amino-4-imidazolecarboxylate <=> Aminoimidazole ribotide + CO2 (R04209, EC 4.1.1.21). Catalysed by phosphoribosylaminoimidazole carboxylase / phosphoribosylaminoimidazole-succinocarboxamide synthase: PAICS (101797218).
- 1-(5-Phospho-D-ribosyl)-5-amino-4-imidazolecarboxylate <=> 1-(5'-Phosphoribosyl)-5-amino-4-(N-succinocarboxamide)-imidazole. ATP + 1-(5-Phospho-D-ribosyl)-5-amino-4-imidazolecarboxylate + L-Aspartate <=> ADP + Orthophosphate + 1-(5'-Phosphoribosyl)-5-amino-4-(N-succinocarboxamide)-imidazole (R04591, EC 6.3.2.6). Catalysed by phosphoribosylaminoimidazole carboxylase / phosphoribosylaminoimidazole-succinocarboxamide synthase: PAICS.
- 1-(5'-Phosphoribosyl)-5-amino-4-(N-succinocarboxamide)-imidazole <=> 1-(5'-Phosphoribosyl)-5-amino-4-imidazolecarboxamide. 1-(5'-Phosphoribosyl)-5-amino-4-(N-succinocarboxamide)-imidazole <=> Fumarate + 1-(5'-Phosphoribosyl)-5-amino-4-imidazolecarboxamide (R04559, EC 4.3.2.2). Catalysed by adenylosuccinate lyase: ADSL (101801878).
- 1-(5'-Phosphoribosyl)-5-amino-4-imidazolecarboxamide <=> 1-(5'-Phosphoribosyl)-5-formamido-4-imidazolecarboxamide. 10-Formyltetrahydrofolate + 1-(5'-Phosphoribosyl)-5-amino-4-imidazolecarboxamide <=> Tetrahydrofolate + 1-(5'-Phosphoribosyl)-5-formamido-4-imidazolecarboxamide (R04560, EC 2.1.2.3). Catalysed by phosphoribosylaminoimidazolecarboxamide formyltransferase / IMP cyclohydrolase: ATIC.
- (2S,3S)-3-Hydroxy-2-methylbutanoyl-CoA <=> 2-Methylacetoacetyl-CoA. (2S,3S)-3-Hydroxy-2-methylbutanoyl-CoA + NAD+ <=> 2-Methylacetoacetyl-CoA + NADH + H+ (R04203, EC 1.1.1.35). Catalysed by 3-hydroxyacyl-CoA dehydrogenase: HADH; enoyl-CoA hydratase / 3-hydroxyacyl-CoA dehydrogenase / 3,2-trans-enoyl-CoA isomerase: EHHADH.
- (2S,3S)-3-Hydroxy-2-methylbutanoyl-CoA <=> 2-Methylbut-2-enoyl-CoA. (2S,3S)-3-Hydroxy-2-methylbutanoyl-CoA <=> 2-Methylbut-2-enoyl-CoA + H2O (R04204, EC 4.2.1.17). Catalysed by enoyl-CoA hydratase: ECHS1; enoyl-CoA hydratase / 3-hydroxyacyl-CoA dehydrogenase / 3,2-trans-enoyl-CoA isomerase: EHHADH; enoyl-CoA hydratase / long-chain 3-hydroxyacyl-CoA dehydrogenase: HADHA.
- Lathosterol <=> 7-Dehydrocholesterol. Lathosterol + 2 Ferrocytochrome b5 + Oxygen + 2 H+ <=> 7-Dehydrocholesterol + 2 Ferricytochrome b5 + 2 H2O (R07215, EC 1.14.19.20). Catalysed by Delta7-sterol 5-desaturase: SC5D.
- 1,7-Dimethylxanthine <=> 5-Acetylamino-6-formylamino-3-methyluracil (R07940, EC 2.3.1.5). Catalysed by arylamine N-acetyltransferase: 101791461, 101791654, 101791850.
- 1,7-Dimethylxanthine <=> 1,7-Dimethyluric acid. 1,7-Dimethylxanthine + Oxygen + H2O <=> 1,7-Dimethyluric acid + Hydrogen peroxide (R07977, EC 1.17.3.2). Catalysed by xanthine dehydrogenase/oxidase: XDH (101799192).
- alpha-D-Glucose <=> alpha-D-Glucose 6-phosphate. alpha-D-Glucose + ADP <=> alpha-D-Glucose 6-phosphate + AMP (R09085, EC 2.7.1.147). Catalysed by ADP-dependent glucokinase: ADPGK.
- Very-long-chain (3R)-3-hydroxyacyl-CoA <=> Very-long-chain 3-oxoacyl-CoA. Very-long-chain (3R)-3-hydroxyacyl-CoA + NADP+ <=> Very-long-chain 3-oxoacyl-CoA + NADPH + H+ (R10826, EC 1.1.1.330). Catalysed by 17beta-estradiol 17-dehydrogenase / very-long-chain 3-oxoacyl-CoA reductase: HSD17B12 (101803586).
- Very-long-chain (3R)-3-hydroxyacyl-CoA <=> Very-long-chain trans-2,3-dehydroacyl-CoA. Very-long-chain (3R)-3-hydroxyacyl-CoA <=> Very-long-chain trans-2,3-dehydroacyl-CoA + H2O (R10827, EC 4.2.1.134). Catalysed by very-long-chain (3R)-3-hydroxyacyl-CoA dehydratase: HACD3 (101790464), HACD4 (101799288), HACD1 (101800675), HACD2 (101801258).
- Very-long-chain trans-2,3-dehydroacyl-CoA <=> Very-long-chain acyl-CoA. Very-long-chain acyl-CoA + NADP+ <=> Very-long-chain trans-2,3-dehydroacyl-CoA + NADPH + H+ (R10828, EC 1.3.1.93). Catalysed by very-long-chain enoyl-CoA reductase: TECR (101799511).
- UDP-glucose <=> D-Glucose 1-phosphate. UDP-glucose + H2O <=> UMP + D-Glucose 1-phosphate (R00287, EC 3.6.1.9). Catalysed by ectonucleotide pyrophosphatase/phosphodiesterase family member 1/3: ENPP1 (101800212), ENPP3 (101800542).
- UDP-glucose <=> D-Glucose 1-phosphate. UTP + D-Glucose 1-phosphate <=> Diphosphate + UDP-glucose (R00289, EC 2.7.7.9). Catalysed by UTP--glucose-1-phosphate uridylyltransferase: UGP2 (101794672).
- UDP-glucose <=> Amylose. UDP-glucose + Amylose <=> UDP + Amylose (R00292, EC 2.4.1.11). Catalysed by glycogen synthase: GYS2 (101795011); glycogenin: GYG1 (101789597), GYG2 (101797402).
- D-Fructose <=> D-Fructose 6-phosphate. ATP + D-Fructose <=> ADP + D-Fructose 6-phosphate (R00760, EC 2.7.1.1). Catalysed by hexokinase: 101794107, 101794283, HK3, HK2.
- Sucrose <=> D-Fructose. Sucrose + H2O <=> D-Fructose + D-Glucose (R00801, EC 3.2.1.20). Catalysed by alpha-glucosidase: 101802279; maltase-glucoamylase: SI (101798588), 119715237; lysosomal alpha-glucosidase: 113845291, GAA (119713205); neutral alpha-glucosidase C: GANC (101794253).
- (S)-3-Methyl-2-oxopentanoic acid + Enzyme N6-(lipoyl)lysine <=> [Dihydrolipoyllysine-residue (2-methylpropanoyl)transferase] S-(2-methylbutanoyl)dihydrolipoyllysine + CO2 (R04225, EC 1.2.4.4). Catalysed by 2-oxoisovalerate dehydrogenase E1 component subunit beta: BCKDHB (101790102).
- Episterol + 2 Ferrocytochrome b5 + Oxygen + 2 H+ <=> 5,7,24(28)-Ergostatrienol + 2 Ferricytochrome b5 + 2 H2O (R07505). Catalysed by Delta7-sterol 5-desaturase: SC5D.
- Enzyme N6-(dihydrolipoyl)lysine + NAD+ <=> Enzyme N6-(lipoyl)lysine + NADH + H+ (R07618, EC 1.8.1.4). Catalysed by dihydrolipoyl dehydrogenase: DLD.

Other genes on the map:
- PDHX (101803414): pyruvate dehydrogenase protein X component, mitochondrial [K13997]

This pathway is Biosynthesis of secondary metabolites - Anas platyrhynchos (mallard).
KEGG pathway apla01110
